One subsystem of The Consensus Genome-Scale Metabolic Model of Yeast (hongzhonglu/yeast_GEM_multi_omics_analysis), a genome-scale metabolic model of Saccharomyces cerevisiae S288C: 71 reactions and 60 genes.

1. 3-methyl-2-oxobutanoate decarboxylase, EC 4.1.1.-, 4.1.1.1, 4.1.1.43, 4.1.1.74
   3-methyl-2-oxobutanoate + H+ -> CO2 + isobutyraldehyde  (cytoplasm)
   Genes: PDC6 or PDC1 or PDC5

2. aldehyde dehydrogenase (isobutyl alcohol, NAD), EC 1.1.1.-, 1.1.1.1, 1.1.1.284
   H+ + isobutyraldehyde + NADH -> isobutanol + NAD  (cytoplasm)
   Genes: ADH5 or SFA1 or ADH1

3. aldehyde dehydrogenase (isobutyl alcohol, NADP), EC 1.1.1.2
   H+ + isobutyraldehyde + NADPH -> isobutanol + NADP(+)  (cytoplasm)
   Genes: ADH7 or ADH6

4. aldehyde dehydrogenase (acetaldehyde, NADP), EC 1.2.1.4
   acetaldehyde + H2O + NADP(+) -> acetate + 2 H+ + NADPH  (cytoplasm)
   Genes: ALD6

5. acetyl-CoA synthetase, EC 6.2.1.1
   acetate + ATP + CoA -> acetyl-CoA + AMP + diphosphate  (cytoplasm)
   Genes: ACS1 or ACS2

6. aldehyde dehydrogenase (indole-3-acetaldehyde, NADP), EC 1.2.1.4
   H2O + indol-3-ylacetaldehyde + NADP(+) -> 2 H+ + indole-3-acetate + NADPH  (cytoplasm)
   Genes: ALD6

7. 3-methyl-2-oxopentanoate decarboxylase, EC 4.1.1.-, 4.1.1.1, 4.1.1.43, 4.1.1.74
   (S)-3-methyl-2-oxopentanoate + H+ -> 2-methylbutanal + CO2  (cytoplasm)
   Genes: THI3 or PDC6 or PDC1 or PDC5

8. aldehyde dehydrogenase (2-methylbutanol, NAD), EC 1.1.1.-, 1.1.1.1, 1.1.1.284
   2-methylbutanal + H+ + NADH -> 2-methylbutanol + NAD  (cytoplasm)
   Genes: ADH5 or SFA1 or ADH1

9. aldehyde dehydrogenase (2-methylbutanol, NADP), EC 1.1.1.-, 1.1.1.2
   2-methylbutanal + H+ + NADPH -> 2-methylbutanol + NADP(+)  (cytoplasm)
   Genes: ADH7 or YPR1 or ADH6

10. 4-methyl-2-oxopentanoate decarboxylase, EC 4.1.1.-
   4-methyl-2-oxopentanoate + H+ -> 3-methylbutanal + CO2  (cytoplasm)
   Genes: THI3

11. aldehyde dehydrogenase (isoamyl alcohol, NAD), EC 1.1.1.-, 1.1.1.1, 1.1.1.284
   3-methylbutanal + H+ + NADH -> isoamylol + NAD  (cytoplasm)
   Genes: ADH5 or SFA1 or ADH1

12. aldehyde dehydrogenase (isoamyl alcohol, NADP), EC 1.1.1.2
   3-methylbutanal + H+ + NADPH -> isoamylol + NADP(+)  (cytoplasm)
   Genes: ADH7 or ADH6

13. acetyl-CoA synthetase nuclear, EC 6.2.1.1
   acetate + ATP + CoA -> acetyl-CoA + AMP + diphosphate  (nucleus)
   Genes: ACS2

14. mitochondrial alcohol dehydrogenase, EC 1.1.1.1
   acetaldehyde + H+ + NADH -> ethanol + NAD  (mitochondrion)
   Genes: ADH4 or ADH3

15. aldehyde dehydrogenase (2-methylbutanol, NAD), EC 1.1.1.1
   2-methylbutanal + H+ + NADH -> 2-methylbutanol + NAD  (mitochondrion)
   Genes: ADH4 or ADH3

16. aldehyde dehydrogenase (2-phenylethanol, NAD), EC 1.1.1.-, 1.1.1.1, 1.1.1.284
   H+ + NADH + phenylacetaldehyde -> 2-phenylethanol + NAD  (cytoplasm)
   Genes: ADH5 or SFA1 or ADH1

17. aldehyde dehydrogenase (2-phenylethanol, NAD), EC 1.1.1.1
   H+ + NADH + phenylacetaldehyde -> 2-phenylethanol + NAD  (mitochondrion)
   Genes: ADH4 or ADH3

18. aldehyde dehydrogenase (2-phenylethanol, NADP), EC 1.1.1.2
   H+ + NADPH + phenylacetaldehyde -> 2-phenylethanol + NADP(+)  (cytoplasm)
   Genes: ADH7 or ADH6

19. aldehyde dehydrogenase (3-aminopropanal, NAD), EC 1.2.1.3
   3-aminopropanal + H2O + NAD -> beta-alanine + 2 H+ + NADH  (cytoplasm)
   Genes: HFD1 or ALD3 or ALD2

20. aldehyde dehydrogenase (acetylaldehyde, NAD), EC 1.2.1.5
   acetaldehyde + H2O + NAD -> acetate + 2 H+ + NADH  (mitochondrion)
   Genes: ALD4

21. acetyl-CoA synthetase, EC 6.2.1.1
   acetate + ATP + CoA -> acetyl-CoA + AMP + diphosphate  (mitochondrion)
   Genes: ACS1

22. aldehyde dehydrogenase (acetylaldehyde, NADP), EC 1.2.1.5
   acetaldehyde + H2O + NADP(+) -> acetate + 2 H+ + NADPH  (mitochondrion)
   Genes: ALD5 or ALD4

23. aldehyde dehydrogenase (indole-3-acetaldehyde, NAD), EC 1.2.1.5
   H2O + indol-3-ylacetaldehyde + NAD -> 2 H+ + indole-3-acetate + NADH  (mitochondrion)
   Genes: ALD4

24. aldehyde dehydrogenase (indole-3-acetaldehyde, NADP), EC 1.2.1.5
   H2O + indol-3-ylacetaldehyde + NADP(+) -> 2 H+ + indole-3-acetate + NADPH  (mitochondrion)
   Genes: ALD5 or ALD4

25. aldehyde dehydrogenase (isoamyl alcohol, NAD), EC 1.1.1.1
   3-methylbutanal + H+ + NADH -> isoamylol + NAD  (mitochondrion)
   Genes: ADH4 or ADH3

26. aldehyde dehydrogenase (isobutyl alcohol, NAD), EC 1.1.1.1
   H+ + isobutyraldehyde + NADH -> isobutanol + NAD  (mitochondrion)
   Genes: ADH4 or ADH3

27. aldehyde dehydrogenase (phenylacetaldehyde, NAD), EC 1.2.1.3
   H2O + NAD + phenylacetaldehyde -> 2 H+ + NADH + phenylacetic acid  (cytoplasm)
   Genes: ALD3 or ALD2

28. aldehyde dehydrogenase (tryptophol, NAD), EC 1.1.1.1
   H+ + indol-3-ylacetaldehyde + NADH -> NAD + tryptophol  (mitochondrion)
   Genes: ADH4 or ADH3

29. Aminobutyraldehyde dehydrogenase, EC 1.2.1.5
   4-aminobutanal + H2O + NAD -> gamma-aminobutyrate + 2 H+ + NADH  (mitochondrion)
   Genes: ALD4

30. D-fructose 1-phosphate D-glyceraldehyde-3-phosphate-lyase, EC 4.1.2.13
   D-fructose 1-phosphate <-> D-glyceraldehyde + dihydroxyacetone phosphate  (cytoplasm)
   Genes: FBA1

31. fructose-bisphosphate aldolase, EC 4.1.2.13
   D-fructose 1,6-bisphosphate <-> dihydroxyacetone phosphate + glyceraldehyde 3-phosphate  (cytoplasm)
   Genes: FBA1

32. sedoheptulose 1,7-bisphosphate D-glyceraldehyde-3-phosphate-lyase, EC 4.1.2.13
   sedoheptulose 1,7-bisphosphate <-> D-erythrose 4-phosphate + dihydroxyacetone phosphate  (cytoplasm)
   Genes: FBA1

33. triose-phosphate isomerase, EC 5.3.1.1
   dihydroxyacetone phosphate <-> glyceraldehyde 3-phosphate  (cytoplasm)
   Genes: TPI1

34. glyceraldehyde-3-phosphate dehydrogenase, EC 1.2.1.12
   glyceraldehyde 3-phosphate + NAD + phosphate <-> 1,3-bisphospho-D-glycerate + H+ + NADH  (cytoplasm)
   Genes: TDH3 or TDH1 or TDH2

35. diphosphoglyceromutase, EC 5.4.2.11
   1,3-bisphospho-D-glycerate <-> 2,3-bisphospho-D-glyceric acid + H+  (cytoplasm)
   Genes: GPM1

36. phosphoglycerate kinase, EC 2.7.2.3
   1,3-bisphospho-D-glycerate + ADP <-> 3-phosphonato-D-glycerate(3-) + ATP  (cytoplasm)
   Genes: PGK1

37. phosphoglycerate mutase, EC 5.4.2.11
   3-phosphonato-D-glycerate(3-) <-> 2-phospho-D-glyceric acid  (cytoplasm)
   Genes: YOR283W or GPM1

38. enolase, EC 4.2.1.11
   2-phospho-D-glyceric acid <-> H2O + phosphoenolpyruvate  (cytoplasm)
   Genes: ERR2 or ENO1 or ENO2 or ERR3 or ERR1

39. pyruvate kinase, EC 2.7.1.40
   ADP + H+ + phosphoenolpyruvate -> ATP + pyruvate  (cytoplasm)
   Genes: CDC19 or PYK2

40. pyruvate decarboxylase, EC 4.1.1.-, 4.1.1.1, 4.1.1.43, 4.1.1.74
   H+ + pyruvate -> acetaldehyde + CO2  (cytoplasm)
   Genes: PDC6 or PDC1 or PDC5

41. acetaldehyde condensation, EC 4.1.1.-, 4.1.1.1, 4.1.1.43, 4.1.1.74
   2 acetaldehyde -> (R)-acetoin  (cytoplasm)
   Genes: PDC6 or PDC1 or PDC5

42. pyruvate decarboxylase (acetoin-forming), EC 4.1.1.-, 4.1.1.1, 4.1.1.43, 4.1.1.74
   acetaldehyde + H+ + pyruvate -> (R)-acetoin + CO2  (cytoplasm)
   Genes: PDC6 or PDC1 or PDC5

43. alcohol dehydrogenase, (acetaldehyde to ethanol), EC 1.1.1.1
   acetaldehyde + H+ + NADH -> ethanol + NAD  (cytoplasm)
   Genes: ADH5 or ADH1

44. alcohol dehydrogenase (ethanol to acetaldehyde), EC 1.1.1.1
   ethanol + NAD -> acetaldehyde + H+ + NADH  (cytoplasm)
   Genes: ADH2

45. acetaldehyde dehydrogenase, EC 1.2.1.3
   acetaldehyde + H2O + NAD -> acetate + H+ + NADH  (cytoplasm)
   Genes: HFD1 or ALD2 or ALD5 or ALD4

46. formaldehyde dehydrogenase, EC 1.1.1.-, 1.1.1.1, 1.1.1.284
   formaldehyde + glutathione + NAD -> H+ + NADH + S-formylglutathione  (cytoplasm)
   Genes: SFA1

47. glycine cleavage system, EC 1.4.4.2, 1.8.1.4, 2.1.2.10
   L-glycine + NAD + THF -> 5,10-methylenetetrahydrofolate + ammonium + CO2 + NADH  (mitochondrion)
   Genes: GCV3 and GCV1 and LPD1 and GCV2

48. hexokinase (D-fructose:ATP), EC 2.7.1.1
   ATP + D-fructose -> ADP + D-fructose 6-phosphate + H+  (cytoplasm)
   Genes: NGK1 or HXK1 or HXK2

49. glucose-6-phosphate isomerase, EC 5.3.1.9
   D-glucose 6-phosphate <-> D-fructose 6-phosphate  (cytoplasm)
   Genes: PGI1

50. phosphofructokinase, EC 2.7.1.11
   ATP + D-fructose 6-phosphate -> ADP + D-fructose 1,6-bisphosphate + H+  (cytoplasm)
   Genes: PFK2 or (PFK1 and PFK2)

51. fructose-bisphosphatase, EC 3.1.3.11
   D-fructose 1,6-bisphosphate + H2O -> D-fructose 6-phosphate + phosphate  (cytoplasm)
   Genes: FBP1

52. hexokinase (D-glucose:ATP), EC 2.7.1.1, 2.7.1.2
   ATP + D-glucose -> ADP + D-glucose 6-phosphate + H+  (cytoplasm)
   Genes: NGK1 or GLK1 or HXK1 or HXK2

53. phosphoglucomutase, EC 5.4.2.2
   D-glucose 6-phosphate <-> D-glucose 1-phosphate  (cytoplasm)
   Genes: PGM2 or PGM1

54. hexokinase (D-mannose:ATP), EC 2.7.1.1
   ATP + D-mannose -> ADP + D-mannose 6-phosphate + H+  (cytoplasm)
   Genes: NGK1 or HXK1 or HXK2

55. indole-3-pyruvate decarboxylase, EC 4.1.1.-, 4.1.1.1, 4.1.1.43, 4.1.1.74
   H+ + indole-3-pyruvate -> CO2 + indol-3-ylacetaldehyde  (cytoplasm)
   Genes: PDC6 or PDC1 or PDC5

56. aldehyde dehydrogenase (tryptophol, NAD), EC 1.1.1.-, 1.1.1.1, 1.1.1.284
   H+ + indol-3-ylacetaldehyde + NADH -> NAD + tryptophol  (cytoplasm)
   Genes: ADH5 or SFA1 or ADH1

57. phosphoenolpyruvate carboxykinase, EC 4.1.1.49
   ATP + oxaloacetate -> ADP + CO2 + phosphoenolpyruvate  (cytoplasm)
   Genes: PCK1

58. phosphopentomutase, EC 5.4.2.2, 5.4.2.7
   alpha-D-ribose 1-phosphate(2-) <-> ribose-5-phosphate  (cytoplasm)
   Genes: PGM1 or PGM2 or PRM15

59. pyruvate dehydrogenase, EC 1.2.4.1, 1.8.1.4, 2.3.1.12
   CoA + NAD + pyruvate -> acetyl-CoA + CO2 + NADH  (mitochondrion)
   Genes: PDB1 and PDA1 and LPD1 and PDX1 and LAT1

60. tetrahydrofolate aminomethyltransferase, EC 1.4.4.2, 1.8.1.4, 2.1.2.10
   5,10-methenyl-THF + H2O -> 5-formyltetrahydrofolic acid + H+  (mitochondrion)
   Genes: GCV3 and GCV1 and LPD1 and GCV2

61. UDPglucose 4-epimerase, EC 5.1.3.2, 5.1.3.3
   UDP-D-glucose <-> UDP-D-galactose  (cytoplasm)
   Genes: GAL10

62. glycine-cleavage complex (lipoamide), EC 1.4.4.2, 1.8.1.4, 2.1.2.10
   H+ + L-glycine + lipoamide -> CO2 + S(8)-aminomethyldihydrolipoamide  (mitochondrion)
   Genes: GCV3 and GCV1 and LPD1 and GCV2

63. glycine-cleavage system (lipoamide), EC 1.4.4.2, 1.8.1.4, 2.1.2.10
   S(8)-aminomethyldihydrolipoamide + THF -> 5,10-methylenetetrahydrofolate + ammonium + dihydrolipoamide  (mitochondrion)
   Genes: GCV3 and GCV1 and LPD1 and GCV2

64. glycine-cleavage complex (lipoamide), EC 1.2.4.2, 1.4.4.2, 1.8.1.4, 2.1.2.10, 2.3.1.61
   dihydrolipoamide + NAD -> H+ + lipoamide + NADH  (mitochondrion)
   Genes: (GCV3 and GCV1 and LPD1 and GCV2) or (KGD2 and LPD1 and KGD1)

65. oxoglutarate dehydrogenase (lipoamide), EC 1.2.4.2, 1.8.1.4, 2.3.1.61
   2-oxoglutarate + H+ + lipoamide -> CO2 + S(8)-succinyldihydrolipoamide  (mitochondrion)
   Genes: KGD2 and LPD1 and KGD1

66. oxoglutarate dehydrogenase (dihydrolipoamide S-succinyltransferase), EC 1.2.4.2, 1.8.1.4, 2.3.1.61
   CoA + S(8)-succinyldihydrolipoamide -> dihydrolipoamide + succinyl-CoA  (mitochondrion)
   Genes: KGD2 and LPD1 and KGD1

67. glycine-cleavage complex (lipoylprotein), EC 1.4.4.2, 1.8.1.4, 2.1.2.10
   H+ + L-glycine + lipoylprotein -> CO2 + S(8)-aminomethyldihydrolipoylprotein  (mitochondrion)
   Genes: GCV3 and GCV1 and LPD1 and GCV2

68. glycine-cleavage complex (lipoylprotein), EC 1.4.4.2, 1.8.1.4, 2.1.2.10
   S(8)-aminomethyldihydrolipoylprotein + THF -> 5,10-methylenetetrahydrofolate + ammonium + dihydrolipoylprotein  (mitochondrion)
   Genes: GCV3 and GCV1 and LPD1 and GCV2

69. glycine-cleavage complex (lipoylprotein), EC 1.4.4.2, 1.8.1.4, 2.1.2.10
   dihydrolipoylprotein + NAD -> H+ + lipoylprotein + NADH  (mitochondrion)
   Genes: GCV3 and GCV1 and LPD1 and GCV2

70. phosphofructokinase (s7p), EC 2.7.1.11
   ATP + sedoheptulose 7-phosphate -> ADP + H+ + sedoheptulose 1,7-bisphosphate  (cytoplasm)
   Genes: PFK2 or (PFK1 and PFK2)

71. sedoheptulose bisphosphatase, EC 3.1.3.37
   sedoheptulose 1,7-bisphosphate -> phosphate + sedoheptulose 7-phosphate  (cytoplasm)
   Genes: SHB17

Subsystem: Gluconeogenesis